One subsystem of AGORA2 Staphylococcus aureus A5948, a genome-scale metabolic model of Staphylococcus aureus A5948, version 2.01: 5 reactions and 3 genes.

reaction | equation | compartment | EC | gene rule | PMID
beta-fructofuranosidase | Water + Sucrose 6-phosphate => D-Fructose + D-Glucose 6-phosphate | cytosol | 3.2.1.26 | - | -
Alpha-Glucosidase | Water + Maltose => 2 D-glucose | cytosol | 3.2.1.20 | SAGG_RS09530 | -
maltose-6-phosphate hydrolase | Water + Maltose 6-phosphate => D-Glucose 6-phosphate + D-glucose | cytosol | 3.2.1.122 | - | -
maltose O-acetyltransferase | Acetyl-CoA + Maltose <=> Acetyl-maltose + Coenzyme A | cytosol | 2.3.1.79 | SAGG_RS11240 | -
trehalose-6-phosphate hydrolase | Water + alpha,alpha-Trehalose 6-phosphate => D-Glucose 6-phosphate + D-glucose | cytosol | 3.2.1.93 | SAGG_RS15990 | -

Subsystem: Starch and sucrose metabolism